TCA cycle V (2-oxoglutarate synthase) in an organism or community that the file does not name
Subsystem of filtered-Reactions.tbl (DriesClose/Validation-PaRMMoSaHN), a genome-scale metabolic model of an organism or community that the file does not name. It holds 14 reactions and 4 genes.

- Citrate <=> Isocitrate in the cytosol. citrate hydroxymutase (EC 4.2.1.3, 4.2.1.4), encoded by NOEMGP_00490 or NOEMGP_01900.
- Isocitrate <=> H2O + cis-Aconitate in the cytosol. isocitrate hydro-lyase (cis-aconitate-forming) (EC 4.2.1.3, 4.2.1.4), encoded by NOEMGP_00490 or NOEMGP_01900.
- Citrate <=> H2O + cis-Aconitate in the cytosol. citrate hydro-lyase (cis-aconitate-forming) (EC 4.2.1.3, 4.2.1.4), encoded by NOEMGP_00490 or NOEMGP_01900.
- D-threo-Isocitric acid <=> H2O + cis-Aconitate in the cytosol. isocitrate hydro-lyase (cis-aconitate-forming) (EC 4.2.1.3, 4.2.1.4), encoded by NOEMGP_00490 or NOEMGP_01900.
- D-erythro-Isocitric acid <=> H2O + cis-Aconitate in the cytosol. isocitrate hydro-lyase (cis-aconitate-forming) (EC 4.2.1.3, 4.2.1.4), encoded by NOEMGP_00490 or NOEMGP_01900.
- Citrate <=> D-threo-Isocitric acid in the cytosol. citrate hydroxymutase (EC 4.2.1.3, 4.2.1.4), encoded by NOEMGP_00490 or NOEMGP_01900.
- Citrate <=> D-erythro-Isocitric acid in the cytosol. citrate hydroxymutase (EC 4.2.1.3, 4.2.1.4), encoded by NOEMGP_00490 or NOEMGP_01900.
- CO2 + H+ + Succinyl-CoA + 2 Reducedferredoxin <=> 2-Oxoglutarate + CoA + 2 Oxidizedferredoxin in the cytosol. 2-oxoglutarate synthase (EC 1.2.7.3, 1.2.7.9), no gene assigned.
- Fumarate + Menaquinol 8 => Succinate + Menaquinone 8 in the cytosol. fumarate reductase (EC 1.3.5.1), encoded by NOEMGP_18235 or NOEMGP_18240.
- Succinate + Ubiquinone-8 => Fumarate + Ubiquinol-8 in the cytosol. fumarate reductase complex (i.e. FRD, involved in anaerobic respiration, repressed in aerobic respiration) (EC 1.3.5.1), encoded by NOEMGP_18235 or NOEMGP_18240.
- Fumarate + 2-Demethylmenaquinol 8 => Succinate + 2-Demethylmenaquinone 8 in the cytosol. fumarate reductase (EC 1.3.5.1), encoded by NOEMGP_18235 or NOEMGP_18240.
- Succinate + Ubiquinone-6 => Fumarate + Ubiquinol-6 in the cytosol. Succinic dehydrogenase (EC 1.3.5.1), encoded by NOEMGP_18235 or NOEMGP_18240.
- Fumarate [cytosol] + mql7 [extracellular space] <=> Succinate [cytosol] + Menaquinone 7 [extracellular space]. succinate dehydrogenase (menaquinol 7:0 proton) (EC 1.3.5.1), encoded by NOEMGP_18235 or NOEMGP_18240.
- Fumarate [cytosol] + methymenaquinol 7 [extracellular space] => Succinate [cytosol] + methylmenaquinone 7 [extracellular space]. succinate dehydrogenase (methylmenaquinol 7: 0proton) (EC 1.3.5.1), encoded by NOEMGP_18235 or NOEMGP_18240.

Genes: NOEMGP_00490, NOEMGP_01900, NOEMGP_18235, NOEMGP_18240